Lactobacillus paraplantarum L-ZS9 (Tjmoutinho/Lactobacillus): Reactions with no subsystem (part 1 of 2)
Organism: Lactiplantibacillus paraplantarum
280 reactions and 238 genes.

- H2O + N-Acyl-L-aspartate <=> L-Aspartate + Carboxylic acid in the cytosol. N-Acyl-L-aspartate amidohydrolase (EC 3.5.1.15), encoded by 60520_._3_._peg_._2858.
- H2O + gly-asp-L <=> Glycine + L-Aspartate in the cytosol. aminopeptidase (EC 3.4.13.18), encoded by 60520_._3_._peg_._701 or 60520_._3_._peg_._2370.
- H2O + Gly-Phe <=> Glycine + L-Phenylalanine in the cytosol. Gly-Phe aminopeptidase (EC 3.4.11.2), encoded by 60520_._3_._peg_._701 or 60520_._3_._peg_._2370.
- H2O + L-alanylglycine <=> Glycine + L-Alanine in the cytosol. aminopeptidase (EC 3.4.13.18), encoded by 60520_._3_._peg_._701 or 60520_._3_._peg_._2370.
- H2O + Gly-Tyr <=> Glycine + L-Tyrosine in the cytosol. Gly-Try aminopeptidase (EC 3.4.11.2), encoded by 60520_._3_._peg_._701 or 60520_._3_._peg_._2370.
- H2O + Gly-Gln <=> Glycine + L-Glutamine in the cytosol. aminopeptidase (EC 3.4.13.18), encoded by 60520_._3_._peg_._701 or 60520_._3_._peg_._2370.
- H2O + Gly-Cys <=> Glycine + L-Cysteine in the cytosol. Gly-Cys aminopeptidase (EC 3.4.11.2), encoded by 60520_._3_._peg_._701 or 60520_._3_._peg_._2370.
- H2O + gly-glu-L <=> L-Glutamate + Glycine in the cytosol. methionyl aminopeptidase, encoded by 60520_._3_._peg_._701 or 60520_._3_._peg_._2370.
- ATP + L-Glutamate + 10-Formyltetrahydrofolate => ADP + Phosphate + H+ + 10-Formyl-THF-L-glutamate in the cytosol. 10-Formyltetrahydrofolate:L-glutamate ligase (ADP-forming) (EC 6.3.2.12, 6.3.2.17), encoded by (60520_._3_._peg_._2641 or 60520_._3_._peg_._85) and (60520_._3_._peg_._2641 or 60520_._3_._peg_._85).
- H2O + ala-L-glu-L <=> L-Glutamate + L-Alanine in the cytosol. methionyl aminopeptidase, encoded by 60520_._3_._peg_._701 or 60520_._3_._peg_._2370.
- 2-Oxoglutarate + 4-Hydroxy-L-glutamate <=> L-Glutamate + 4-Hydroxy-2-oxoglutarate in the cytosol. 4-Hydroxy-L-glutamate:2-oxoglutarate aminotransferase (EC 2.6.1.23), encoded by 60520_._3_._peg_._1004 or 60520_._3_._peg_._204 or 60520_._3_._peg_._2505 or 60520_._3_._peg_._2907 or 60520_._3_._peg_._2908 or 60520_._3_._peg_._564 or 60520_._3_._peg_._566.
- ATP + L-Glutamate + H+ <=> ADP + L-Glutamyl 1-phosphate in the cytosol. ATP:L-glutamate 1-phosphotransferase (EC 2.7.2.13), encoded by 60520_._3_._peg_._1514.
- 41.2914 ATP + 0.00793966 NAD + 0.00793966 NADP + 0.00793966 CoA + 0.00793966 FAD + 0.00793966 Pyridoxal phosphate + 0.00793966 S-Adenosyl-L-methionine + 0.261005 L-Glutamate + 0.00793966 Heme + 0.00793966 Mn2+ + 0.409331 Glycine + 0.00793966 Zn2+ + 0.267561 L-Alanine + 0.0424026 GTP + 0.323695 L-Lysine + 0.148326 L-Aspartate + 0.00793966 GSH + 0.00793966 Sulfate + 0.193398 L-Arginine + 0.0261242 CTP + 0.261005 L-Glutamine + 0.216753 L-Serine + 0.00793966 TPP + 0.00793966 Cu2+ + 0.113498 L-Methionine + 0.0282247 UTP + 0.00793966 Ca2+ + 0.0544956 L-Tryptophan + 0.176189 L-Phenylalanine + 41.257 H+ + 0.11104 L-Tyrosine + 0.056954 L-Cysteine + 0.00793966 Tetrahydrofolate + 0.00793966 Cl- + 0.34746 L-Leucine + 0.0150796 dATP + 0.00793966 Putrescine + 0.0819482 L-Histidine + 0.161028 L-Proline + 0.148326 L-Asparagine + 0.00793966 Co2+ + 0.307716 L-Valine + 0.186842 L-Threonine + 0.00793966 Calomide + 0.00793966 10-Formyltetrahydrofolate + 0.00793966 K+ + 0.00793966 Riboflavin + 0.0117955 dGTP + 0.00793966 Mg + 0.00793966 Spermidine + 0.270429 L-Isoleucine + 0.00793966 5-Methyltetrahydrofolate + 0.0117955 dCTP + 0.0150796 TTP + 0.00793966 Siroheme + 0.00180606 Bactoprenyl diphosphate + 0.00793966 Fe2+ + 0.00793966 fe3 + 0.00180606 tcam + 0.00793966 ACP + 0.00793966 2-Demethylmenaquinone 8 + 0.00793966 Menaquinone 8 + 0.00858713 phosphatidylethanolamine dioctadecanoyl + 0.00858713 Phosphatidylglycerol dioctadecanoyl + 0.00793966 Ubiquinone-8 + 0.00180606 Peptidoglycan polymer (n subunits) + 0.00180606 glycerol teichoic acid (n=45), linked, unsubstituted + 0.00180606 glycerol teichoic acid (n=45), linked, D-ala substituted + 0.00180606 glycerol teichoic acid (n=45), linked, glucose substituted + 0.00858713 Diisoheptadecanoylphosphatidylethanolamine + 0.00858713 Dianteisoheptadecanoylphosphatidylethanolamine + 0.00858713 Diisoheptadecanoylphosphatidylglycerol + 0.00858713 Dianteisoheptadecanoylphosphatidylglycerol + 0.00180606 Stearoyllipoteichoic acid (n=24), linked, unsubstituted + 0.00180606 Isoheptadecanoyllipoteichoic acid (n=24), linked, unsubstituted + 0.00180606 Anteisoheptadecanoyllipoteichoic acid (n=24), linked, unsubstituted + 0.00180606 Stearoyllipoteichoic acid (n=24), linked, glucose substituted + 0.00180606 Isoheptadecanoyllipoteichoic acid (n=24), linked, glucose substituted + 0.00180606 Anteisoheptadecanoyllipoteichoic acid (n=24), linked, glucose substituted + 0.00180606 Stearoyllipoteichoic acid (n=24), linked, N-acetyl-D-glucosamine + 0.00180606 Isoheptadecanoyllipoteichoic acid (n=24), linked, N-acetyl-D-glucosamine + 0.00180606 Anteisoheptadecanoyllipoteichoic acid (n=24), linked, N-acetyl-D-glucosamine + 0.00180606 Stearoyllipoteichoic acid (n=24), linked, D-alanine substituted + 0.00180606 Isoheptadecanoyllipoteichoic acid (n=24), linked, D-alanine substituted + 0.00180606 Anteisoheptadecanoyllipoteichoic acid (n=24), linked, D-alanine substituted + 0.00858713 Stearoylcardiolipin (B. subtilis) + 0.00858713 Isoheptadecanoylcardiolipin (B. subtilis) + 0.00858713 Anteisoheptadecanoylcardiolipin (B. subtilis) + Protein biosynthesis + DNA replication + RNA transcription => 45.354 H2O + 41.257 ADP + 41.2491 Phosphate + 0.184896 PPi + 0.00793966 Dimethylbenzimidazole + 0.00793966 Cobinamide + Biomass + 0.00793966 apo-ACP + 0.00722423 Peptidoglycan polymer (n-1 subunits) in the cytosol. GramPositiveBiomass auto biomass, no gene assigned.
- Prenol-45n teichoic acid-glucose substituted + Peptidoglycan polymer (n-1 subunits) <=> H+ + Undecaprenylphosphate + glycerol teichoic acid (n=45), linked, glucose substituted in the cytosol. Teichoic acid (glucose substituted) export (EC 3.6.3.40), encoded by 60520_._3_._peg_._1846 and 60520_._3_._peg_._1847.
- Prenol-45n teichoic acid + Peptidoglycan polymer (n-1 subunits) <=> H+ + Undecaprenylphosphate + glycerol teichoic acid (n=45), linked, unsubstituted in the cytosol. Teichoic acid (unsubstituted) export (EC 3.6.3.40), encoded by 60520_._3_._peg_._1846 and 60520_._3_._peg_._1847.
- Prenol-45n teichoic acid-alanine substituted + Peptidoglycan polymer (n-1 subunits) <=> H+ + Undecaprenylphosphate + glycerol teichoic acid (n=45), linked, D-ala substituted in the cytosol. Teichoic acid (D-alanine substituted) export (EC 3.6.3.40), encoded by 60520_._3_._peg_._1846 and 60520_._3_._peg_._1847.
- Undecaprenyl-diphospho-N-acetylmuramoyl--N-acetylglucosamine-L-ala-D-glu-meso-2-6-diaminopimeloyl-D-ala-D-ala + Peptidoglycan polymer (n-1 subunits) <=> Bactoprenyl diphosphate + Peptidoglycan polymer (n subunits) in the cytosol. Peptidoglycan subunit synthesis, encoded by 60520_._3_._peg_._2515 or 60520_._3_._peg_._560.
- H2O + ala-L-Thr-L <=> L-Alanine + L-Threonine in the cytosol. methionyl aminopeptidase, encoded by 60520_._3_._peg_._701 or 60520_._3_._peg_._2370.
- H2O + Ala-Gln <=> L-Alanine + L-Glutamine in the cytosol. aminopeptidase (EC 3.4.13.18), encoded by 60520_._3_._peg_._701 or 60520_._3_._peg_._2370.
- H2O + ala-L-asp-L <=> L-Alanine + L-Aspartate in the cytosol. aminopeptidase (EC 3.4.13.18), encoded by 60520_._3_._peg_._701 or 60520_._3_._peg_._2370.
- H2O + Ala-His <=> L-Alanine + L-Histidine in the cytosol. aminopeptidase (EC 3.4.13.18), encoded by 60520_._3_._peg_._701 or 60520_._3_._peg_._2370.
- H2O + H+ + met-L-ala-L <=> L-Alanine + L-Methionine in the cytosol. methionyl aminopeptidase, encoded by 60520_._3_._peg_._701 or 60520_._3_._peg_._2370.
- H2O + Gly-Met <=> Glycine + L-Methionine in the cytosol. aminopeptidase (EC 3.4.13.18), encoded by 60520_._3_._peg_._701 or 60520_._3_._peg_._2370.
- H2O + Gly-Leu <=> Glycine + L-Leucine in the cytosol. Gly-Leu aminopeptidase (EC 3.4.11.2), encoded by 60520_._3_._peg_._701 or 60520_._3_._peg_._2370.
- H2O + Glycodeoxycholate <=> Glycine + Deoxycholate in the cytosol. Glycodeoxycholate amidohydrolase (EC 3.5.1.24), encoded by 60520_._3_._peg_._1619 or 60520_._3_._peg_._2058.
- H2O + gly-asn-L <=> Glycine + L-Asparagine in the cytosol. methionyl aminopeptidase, encoded by 60520_._3_._peg_._701 or 60520_._3_._peg_._2370.
- H2O + Taurodeoxycholate <=> Taurine + Deoxycholate in the cytosol. Taurodeoxycholate amidohydrolase (EC 3.5.1.24), encoded by 60520_._3_._peg_._1619 or 60520_._3_._peg_._2058.
- H2O + 2 NAD + L-Histidinol <=> 2 NADH + 3 H+ + L-Histidine in the cytosol. L-Histidinol:NAD+ oxidoreductase (EC 1.1.1.23), encoded by 60520_._3_._peg_._2820.
- ATP + L-Tyrosine + L-Cysteine + 1-deoxy-D-xylulose5-phosphate => H2O + CO2 + PPi + AMP + L-Alanine + 2 H+ + 4-Methyl-5--2-phosphoethyl-thiazole + 4-Hydroxy-benzylalcohol in the cytosol. thiazole phosphate synthesis, encoded by 60520_._3_._peg_._1382.
- Succinate + H+ + Cystathionine <=> L-Cysteine + O-Succinyl-L-homoserine in the cytosol. O-Succinyl-L-homoserine succinate-lyase (adding cysteine) (EC 2.5.1.48), encoded by 60520_._3_._peg_._2873.
- H2O + O-Acylcarnitine <=> Carboxylic acid + H+ + Carnitine in the cytosol. O-Acylcarnitine acylhydrolase (EC 3.1.1.28), encoded by 60520_._3_._peg_._1413.
- H2O + Amide <=> NH3 + Carboxylic acid in the cytosol. rxn07056 (EC 3.5.1.1, 3.5.1.12, 3.5.1.19), encoded by 60520_._3_._peg_._273 or 60520_._3_._peg_._2829.
- 24 UDP-glucose + Palmitoyllipoteichoic acid (n=24), linked, unsubstituted <=> 24 UDP + Palmitoyllipoteichoic acid (n=24), linked, glucose substituted in the cytosol. palmitoyl-lipoteichoic acid synthesis (n=24), linked, glucose substituted (EC 2.4.1.52), encoded by 60520_._3_._peg_._745 or 60520_._3_._peg_._750 or 60520_._3_._peg_._751 or 60520_._3_._peg_._752.
- CoA + Myristoyl-ACP <=> Myristoyl-CoA + ACP in the cytosol. [Acyl-carrier-protein] acetyltransferase, encoded by 60520_._3_._peg_._2444.
- CoA + H+ + Octodecanoyl-ACP <=> strcoa + ACP in the cytosol. stearyl-ACP:[acyl-carrier-protein] transferase (EC 2.3.1.3), encoded by 60520_._3_._peg_._2444.
- CoA + 2 H+ + 13-methyl-tetra-decanoyl-ACP <=> fa3coa + ACP in the cytosol. 13-methyl-tetra-decanoyl-ACP:[acyl-carrier-protein] transferase (EC 2.3.1.0), encoded by 60520_._3_._peg_._2444.
- 2-Methylbutyryl-CoA + ACP <=> CoA + H+ + 2-methylbutyryl-ACP in the cytosol. 2-methylbutanoyl-CoA:[acyl-carrier-protein] transferase (EC 2.3.1.0), encoded by 60520_._3_._peg_._2444.
- Malonyl-acyl-carrierprotein- + 2-methylbutyryl-ACP => CO2 + ACP + 4-methyl-3-oxo-hexanoyl-ACP in the cytosol. 4-methyl-3-oxo-hexanoyl-ACP:malonyl-[acyl-carrier-protein] C-acyltransferase (decarboxylating) (EC 2.3.1.0), encoded by (60520_._3_._peg_._2442 or 60520_._3_._peg_._510) and 60520_._3_._peg_._2446.
- Isobutyryl-CoA + ACP <=> CoA + H+ + isobutyryl-ACP in the cytosol. 2-methylpropionyl-CoA:[acyl-carrier-protein] transferase (EC 2.3.1.0), encoded by 60520_._3_._peg_._2444.
- Malonyl-acyl-carrierprotein- + isobutyryl-ACP => CO2 + ACP + 4-methyl-3-oxo-pentanoyl-ACP in the cytosol. 2-methylpropionyl-ACP:malonyl-[acyl-carrier-protein] C-acyltransferase (decarboxylating) (EC 2.3.1.0), encoded by (60520_._3_._peg_._2442 or 60520_._3_._peg_._510) and 60520_._3_._peg_._2446.
- CoA + 2 H+ + 14-methyl-hexa-decanoyl-ACP <=> fa12coa + ACP in the cytosol. 14-methyl-hexa-decanoyl-ACP:[acyl-carrier-protein] transferase (EC 2.3.1.0), encoded by 60520_._3_._peg_._2444.
- fa12coa + 1-anteisoheptadecanoyl-sn-glycerol 3-phosphate => CoA + H+ + 1,2-dianteisoheptadecanoyl-sn-glycerol 3-phosphate in the cytosol. anteisoheptadecanoyl-1-acylglycerol-3-phosphate O-acyltransferase (EC 2.3.1.51), no gene assigned.
- CTP + 1,2-dianteisoheptadecanoyl-sn-glycerol 3-phosphate <=> PPi + H+ + CDP-1,2-dianteisoheptadecanoylglycerol in the cytosol. anteisoheptadecanoyl-phosphatidate cytidylyltransferase (EC 2.7.7.41), encoded by 60520_._3_._peg_._1576.
- Glycerol-3-phosphate + CDP-1,2-dianteisoheptadecanoylglycerol <=> CMP + Dianteisoheptadecanoylphosphatidylglycerophosphate in the cytosol. anteisoheptadecanoyl-CDPdiacylglycerol:sn-glycerol-3-phosphate 3-phosphatidyltransferase (EC 2.7.8.5), encoded by 60520_._3_._peg_._2626.
- H2O + Dianteisoheptadecanoylphosphatidylglycerophosphate => Phosphate + H+ + Dianteisoheptadecanoylphosphatidylglycerol in the cytosol. anteisoheptadecanoyl-Phosphatidylglycerophosphate phosphohydrolase (EC 3.1.3.27), no gene assigned.
- 2 Dianteisoheptadecanoylphosphatidylglycerol => Glycerol + Anteisoheptadecanoylcardiolipin (B. subtilis) in the cytosol. anteisoheptadecanoyl-cardiolipin synthase, no gene assigned.
- H2O + Glycerophosphoglycerol <=> H+ + Glycerol-3-phosphate + Glycerol in the cytosol. Glycerophosphodiester phosphodiesterase (Glycerophosphoglycerol) (EC 3.1.4.46), encoded by 60520_._3_._peg_._2354 or 60520_._3_._peg_._2835 or 60520_._3_._peg_._766.
- Glycerol-3-phosphate + CDP-1,2-diisopentadecanoylglycerol <=> CMP + Diisopentadecanoylphosphatidylglycerophosphate in the cytosol. isopentadecanoyl-CDPdiacylglycerol:sn-glycerol-3-phosphate 3-phosphatidyltransferase (EC 2.7.8.5), encoded by 60520_._3_._peg_._2626.
- Glycerol-3-phosphate + CDP-1,2-dianteisopentadecanoylglycerol <=> CMP + Dianteisopentadecanoylphosphatidylglycerophosphate in the cytosol. anteisopentadecanoyl-CDPdiacylglycerol:sn-glycerol-3-phosphate 3-phosphatidyltransferase (EC 2.7.8.5), encoded by 60520_._3_._peg_._2626.
- Glycerol-3-phosphate + CDP-1,2-dihexadecanoylglycerol <=> CMP + Phosphatidylglycerophosphate dihexadecanoyl in the cytosol. Phosphatidylglycerol synthase (n-C16:0) (EC 2.7.8.5), encoded by 60520_._3_._peg_._2626.
- Glycerol-3-phosphate + CDP-1,2-dioctadec-11-enoylglycerol <=> CMP + Phosphatidylglycerophosphate dioctadec-11-enoyl in the cytosol. Phosphatidylglycerol synthase (n-C18:1) (EC 2.7.8.5), encoded by 60520_._3_._peg_._2626.
- Glycerol-3-phosphate + CDP-1,2-diisohexadecanoylglycerol <=> CMP + Diisohexadecanoylphosphatidylglycerophosphate in the cytosol. isohexadecanoyl-CDPdiacylglycerol:sn-glycerol-3-phosphate 3-phosphatidyltransferase (EC 2.7.8.5), encoded by 60520_._3_._peg_._2626.
- Glycerol-3-phosphate + CDP-1,2-dioctadecanoylglycerol <=> CMP + Phosphatidylglycerophosphate dioctadecanoyl in the cytosol. Phosphatidylglycerol synthase (n-C18:0) (EC 2.7.8.5), encoded by 60520_._3_._peg_._2626.
- Glycerol-3-phosphate + CDP-1,2-ditetradec-7-enoylglycerol <=> CMP + Phosphatidylglycerophosphate ditetradec-7-enoyl in the cytosol. Phosphatidylglycerol synthase (n-C14:1) (EC 2.7.8.5), encoded by 60520_._3_._peg_._2626.
- Glycerol-3-phosphate + CDP-1,2-ditetradecanoylglycerol <=> CMP + Phosphatidylglycerophosphate ditetradecanoyl in the cytosol. Phosphatidylglycerol synthase (n-C14:0) (EC 2.7.8.5), encoded by 60520_._3_._peg_._2626.
- Glycerol-3-phosphate + CDP-1,2-diisoheptadecanoylglycerol <=> CMP + Diisoheptadecanoylphosphatidylglycerophosphate in the cytosol. isoheptadecanoyl-CDPdiacylglycerol:sn-glycerol-3-phosphate 3-phosphatidyltransferase (EC 2.7.8.5), encoded by 60520_._3_._peg_._2626.
- H2O + Diisoheptadecanoylphosphatidylglycerophosphate => Phosphate + H+ + Diisoheptadecanoylphosphatidylglycerol in the cytosol. isoheptadecanoyl-Phosphatidylglycerophosphate phosphohydrolase (EC 3.1.3.27), no gene assigned.
- 2 Diisoheptadecanoylphosphatidylglycerol => Glycerol + Isoheptadecanoylcardiolipin (B. subtilis) in the cytosol. isoheptadecanoyl-cardiolipin synthase, no gene assigned.
- Glycerol-3-phosphate + CDP-1,2-diisotetradecanoylglycerol <=> CMP + Diisotetradecanoylphosphatidylglycerophosphate in the cytosol. isotetradecanoyl-CDPdiacylglycerol:sn-glycerol-3-phosphate 3-phosphatidyltransferase (EC 2.7.8.5), encoded by 60520_._3_._peg_._2626.
- Glycerol-3-phosphate + CDP-1,2-didodecanoylglycerol <=> CMP + Phosphatidylglycerophosphate didodecanoyl in the cytosol. Phosphatidylglycerol synthase (n-C12:0) (EC 2.7.8.5), encoded by 60520_._3_._peg_._2626.
- Glycerol-3-phosphate + CDP-1,2-dihexadec-9-enoylglycerol <=> CMP + Phosphatidylglycerophosphate dihexadec-9-enoyl in the cytosol. Phosphatidylglycerol synthase (n-C16:1) (EC 2.7.8.5), encoded by 60520_._3_._peg_._2626.
- Glycerol-3-phosphate + fa12coa => CoA + 1-anteisoheptadecanoyl-sn-glycerol 3-phosphate in the cytosol. anteisoheptadecanoyl-glycerol-3-phosphate O-acyltransferase (EC 2.3.1.15), no gene assigned.
- Glycerol-3-phosphate + fa11coa => CoA + 1-isoheptadecanoyl-sn-glycerol 3-phosphate in the cytosol. isoheptadecanoyl-glycerol-3-phosphate O-acyltransferase (EC 2.3.1.15), no gene assigned.
- fa11coa + 1-isoheptadecanoyl-sn-glycerol 3-phosphate => CoA + H+ + 1,2-diisoheptadecanoyl-sn-glycerol 3-phosphate in the cytosol. isoheptadecanoyl-1-acylglycerol-3-phosphate O-acyltransferase (EC 2.3.1.51), no gene assigned.
- CTP + 1,2-diisoheptadecanoyl-sn-glycerol 3-phosphate <=> PPi + H+ + CDP-1,2-diisoheptadecanoylglycerol in the cytosol. isoheptadecanoyl-phosphatidate cytidylyltransferase (EC 2.7.7.41), encoded by 60520_._3_._peg_._1576.
- L-Serine + CDP-1,2-diisoheptadecanoylglycerol => CMP + 2 H+ + Diisoheptadecanoylphosphatidylserine in the cytosol. isoheptadecanoyl-CDPdiacylglycerol-serine O-phosphatidyltransferase (EC 2.7.8.8), no gene assigned.
- 2 H+ + Diisoheptadecanoylphosphatidylserine => CO2 + Diisoheptadecanoylphosphatidylethanolamine in the cytosol. isoheptadecanoyl-phosphatidylserine decarboxylase (EC 4.1.1.65), no gene assigned.
- ADP + 1,2-diisoheptadecanoyl-sn-glycerol 3-phosphate => ATP + 1,2-Diisoheptadecanoyl-sn-glycerol in the cytosol. isoheptadecanoyl-Diacylglycerol kinase (EC 2.7.1.107), no gene assigned.
- UDP-glucose + 1,2-Diisoheptadecanoyl-sn-glycerol => UDP + Monoglucosyl-1,2 diisoheptadecanoylglycerol in the cytosol. isoheptadecanoyl-UDP-glucosyltransferase (monoglucosyl), no gene assigned.
- UDP-glucose + Monoglucosyl-1,2 diisoheptadecanoylglycerol => UDP + Diglucosyl-1,2 diisoheptadecanoylglycerol in the cytosol. isoheptadecanoyl-UDP-glucosyltransferase (diglucosyl), no gene assigned.
- 24 CDPglycerol + Diglucosyl-1,2 diisoheptadecanoylglycerol => 24 CMP + 24 H+ + Isoheptadecanoyllipoteichoic acid (n=24), linked, unsubstituted in the cytosol. isoheptadecanoyl-lipoteichoic acid synthesis (n=24), linked, unsubstituted (EC 2.7.8.12), no gene assigned.
- 24 UDP-glucose + Isoheptadecanoyllipoteichoic acid (n=24), linked, unsubstituted <=> 24 UDP + Isoheptadecanoyllipoteichoic acid (n=24), linked, glucose substituted in the cytosol. isoheptadecanoyl-lipoteichoic acid synthesis (n=24), linked, glucose substituted (EC 2.4.1.52), encoded by 60520_._3_._peg_._745 or 60520_._3_._peg_._750 or 60520_._3_._peg_._751 or 60520_._3_._peg_._752.
- 24 ATP + 24 D-Alanine + Isoheptadecanoyllipoteichoic acid (n=24), linked, unsubstituted => 24 PPi + 24 AMP + 48 H+ + Isoheptadecanoyllipoteichoic acid (n=24), linked, D-alanine substituted in the cytosol. isoheptadecanoyl-lipoteichoic acid synthesis (n=24), unlinked, D-alanine substituted, encoded by 60520_._3_._peg_._1607.
- 24 UDP-N-acetylglucosamine + Isoheptadecanoyllipoteichoic acid (n=24), linked, unsubstituted => 24 UDP + Isoheptadecanoyllipoteichoic acid (n=24), linked, N-acetyl-D-glucosamine in the cytosol. isoheptadecanoyl-lipoteichoic acid synthesis (n=24), linked, N-acetylglucosamine substituted (EC 2.7.8.-), no gene assigned.
- H+ + Glycerol-3-phosphate + ocdca => H2O + 1-octadecanoyl-sn-glycerol 3-phosphate in the cytosol. Lysophospholipase L1 (2-acylglycerophosphotidate, n-C18:0) (periplasm) (EC 3.1.1.5), no gene assigned.
- 2 H+ + ocdca + 1-octadecanoyl-sn-glycerol 3-phosphate => H2O + 1,2-dioctadecanoyl-sn-glycerol 3-phosphate in the cytosol. Phospholipase A2 (phosphatidate, n-C18:0) (periplasm) (EC 3.1.1.4), no gene assigned.
- CTP + 1,2-dioctadecanoyl-sn-glycerol 3-phosphate <=> PPi + H+ + CDP-1,2-dioctadecanoylglycerol in the cytosol. CDP-diacylglycerol synthetase (n-C18:0) (EC 2.7.7.41), encoded by 60520_._3_._peg_._1576.
- ADP + 1,2-dioctadecanoyl-sn-glycerol 3-phosphate => ATP + 1,2-Diacyl-sn-glycerol dioctadecanoyl in the cytosol. diacylglycerol kinase (n-C18:0) (EC 2.7.1.107), no gene assigned.
- UDP-glucose + 1,2-Diacyl-sn-glycerol dioctadecanoyl => UDP + Monoglucosyl-1,2 distearoylglycerol in the cytosol. stearoyl-UDP-glucosyltransferase (monoglucosyl), no gene assigned.
- UDP-glucose + Monoglucosyl-1,2 distearoylglycerol => UDP + Diglucosyl-1,2 distearoylglycerol in the cytosol. stearoyl-UDP-glucosyltransferase (diglucosyl), no gene assigned.
- 24 CDPglycerol + Diglucosyl-1,2 distearoylglycerol => 24 CMP + 24 H+ + Stearoyllipoteichoic acid (n=24), linked, unsubstituted in the cytosol. stearoyl-lipoteichoic acid synthesis (n=24), linked, unsubstituted (EC 2.7.8.12), no gene assigned.
- 24 UDP-glucose + Stearoyllipoteichoic acid (n=24), linked, unsubstituted <=> 24 UDP + Stearoyllipoteichoic acid (n=24), linked, glucose substituted in the cytosol. stearoyl-lipoteichoic acid synthesis (n=24), linked, glucose substituted (EC 2.4.1.52), encoded by 60520_._3_._peg_._745 or 60520_._3_._peg_._750 or 60520_._3_._peg_._751 or 60520_._3_._peg_._752.
- 24 ATP + 24 D-Alanine + Stearoyllipoteichoic acid (n=24), linked, unsubstituted => 24 PPi + 24 AMP + 48 H+ + Stearoyllipoteichoic acid (n=24), linked, D-alanine substituted in the cytosol. stearoyl-lipoteichoic acid synthesis (n=24), unlinked, D-alanine substituted, encoded by 60520_._3_._peg_._1607.
- 24 UDP-N-acetylglucosamine + Stearoyllipoteichoic acid (n=24), linked, unsubstituted => 24 UDP + Stearoyllipoteichoic acid (n=24), linked, N-acetyl-D-glucosamine in the cytosol. stearoyl-lipoteichoic acid synthesis (n=24), linked, N-acetylglucosamine substituted (EC 2.7.8.-), no gene assigned.
- L-Serine + CDP-1,2-dianteisoheptadecanoylglycerol => CMP + 2 H+ + Dianteisoheptadecanoylphosphatidylserine in the cytosol. anteisoheptadecanoyl-CDPdiacylglycerol-serine O-phosphatidyltransferase (EC 2.7.8.8), no gene assigned.
- 2 H+ + Dianteisoheptadecanoylphosphatidylserine => CO2 + Dianteisoheptadecanoylphosphatidylethanolamine in the cytosol. anteisoheptadecanoyl-phosphatidylserine decarboxylase (EC 4.1.1.65), no gene assigned.
- ADP + 1,2-dianteisoheptadecanoyl-sn-glycerol 3-phosphate => ATP + 1,2-Dianteisoheptadecanoyl-sn-glycerol in the cytosol. anteisoheptadecanoyl-Diacylglycerol kinase (EC 2.7.1.107), no gene assigned.
- UDP-glucose + 1,2-Dianteisoheptadecanoyl-sn-glycerol => UDP + Monoglucosyl-1,2 dianteisoheptadecanoylglycerol in the cytosol. anteisoheptadecanoyl-UDP-glucosyltransferase (monoglucosyl), no gene assigned.
- UDP-glucose + Monoglucosyl-1,2 dianteisoheptadecanoylglycerol => UDP + Diglucosyl-1,2 dianteisoheptadecanoylglycerol in the cytosol. anteisoheptadecanoyl-UDP-glucosyltransferase (diglucosyl), no gene assigned.
- 24 CDPglycerol + Diglucosyl-1,2 dianteisoheptadecanoylglycerol => 24 CMP + 24 H+ + Anteisoheptadecanoyllipoteichoic acid (n=24), linked, unsubstituted in the cytosol. anteisoheptadecanoyl-lipoteichoic acid synthesis (n=24), linked, unsubstituted (EC 2.7.8.12), no gene assigned.
- 24 UDP-glucose + Anteisoheptadecanoyllipoteichoic acid (n=24), linked, unsubstituted <=> 24 UDP + Anteisoheptadecanoyllipoteichoic acid (n=24), linked, glucose substituted in the cytosol. anteisoheptadecanoyl-lipoteichoic acid synthesis (n=24), linked, glucose substituted (EC 2.4.1.52), encoded by 60520_._3_._peg_._745 or 60520_._3_._peg_._750 or 60520_._3_._peg_._751 or 60520_._3_._peg_._752.
- 24 ATP + 24 D-Alanine + Anteisoheptadecanoyllipoteichoic acid (n=24), linked, unsubstituted => 24 PPi + 24 AMP + 48 H+ + Anteisoheptadecanoyllipoteichoic acid (n=24), linked, D-alanine substituted in the cytosol. anteisoheptadecanoyl-lipoteichoic acid synthesis (n=24), unlinked, D-alanine substituted, encoded by 60520_._3_._peg_._1607.
- 24 UDP-N-acetylglucosamine + Anteisoheptadecanoyllipoteichoic acid (n=24), linked, unsubstituted => 24 UDP + Anteisoheptadecanoyllipoteichoic acid (n=24), linked, N-acetyl-D-glucosamine in the cytosol. anteisoheptadecanoyl-lipoteichoic acid synthesis (n=24), linked, N-acetylglucosamine substituted (EC 2.7.8.-), no gene assigned.
- CoA + 2 H+ + 12-methyl-tetra-decanoyl-ACP <=> fa4coa + ACP in the cytosol. 12-methyl-tetra-decanoyl-ACP:[acyl-carrier-protein] transferase (EC 2.3.1.0), encoded by 60520_._3_._peg_._2444.
- CoA + 2 H+ + 12-methyl-tridecanoyl-ACP <=> fa1coa + ACP in the cytosol. 12-methyl-tridecanoyl-ACP:[acyl-carrier-protein] transferase (EC 2.3.1.0), encoded by 60520_._3_._peg_._2444.
- CoA + 2 H+ + 15-methyl-hexa-decanoyl-ACP <=> fa11coa + ACP in the cytosol. 15-methyl-hexa-decanoyl-ACP:[acyl-carrier-protein] transferase (EC 2.3.1.0), encoded by 60520_._3_._peg_._2444.
- CoA + 2 H+ + 14-methyl-pentadecanoyl-ACP <=> fa6coa + ACP in the cytosol. 14-methyl-pentadecanoyl-ACP:[acyl-carrier-protein] transferase (EC 2.3.1.0), encoded by 60520_._3_._peg_._2444.
- Isovaleryl-CoA + ACP <=> CoA + H+ + isovaleryl-ACP in the cytosol. 3-methylbutanoyl-CoA:[acyl-carrier-protein] transferase (EC 2.3.1.0), encoded by 60520_._3_._peg_._2444.
- Malonyl-acyl-carrierprotein- + isovaleryl-ACP => CO2 + ACP + 5-methyl-3-oxo-hexanoyl-ACP in the cytosol. 3-methylbutanoyl-ACP:malonyl-[acyl-carrier-protein] C-acyltransferase (decarboxylating) (EC 2.3.1.0), encoded by (60520_._3_._peg_._2442 or 60520_._3_._peg_._510) and 60520_._3_._peg_._2446.
- NADPH + H+ + 5-methyl-3-oxo-hexanoyl-ACP => NADP + 5-methyl-3-hydroxy-hexanoyl-ACP in the cytosol. 5-methyl-3-oxo-hexanoyl-ACP:NADP+ oxidoreductase (EC 1.1.1.0), no gene assigned.
- 5-methyl-3-hydroxy-hexanoyl-ACP => H2O + 5-methyl-trans-hex-2-enoyl-ACP in the cytosol. 5-methyl-3-hydroxy-hexanoyl-ACP hydro-lyase (EC 4.2.1.0), no gene assigned.
- NADH + H+ + 5-methyl-trans-hex-2-enoyl-ACP => NAD + 5-methyl-hexanoyl-ACP in the cytosol. 5-methyl-trans-hex-2-enoyl-ACP:NAD+ oxidoreductase (A-specific) (EC 1.3.1.0), encoded by 60520_._3_._peg_._2452.
- Malonyl-acyl-carrierprotein- + 5-methyl-hexanoyl-ACP => CO2 + ACP + 7-methyl-3-oxo-octanoyl-ACP in the cytosol. 5-methyl-hexanoyl-ACP:malonyl-[acyl-carrier-protein] C-acyltransferase (decarboxylating) (EC 2.3.1.0), encoded by (60520_._3_._peg_._2442 or 60520_._3_._peg_._510) and 60520_._3_._peg_._2446.
- NADPH + H+ + 7-methyl-3-oxo-octanoyl-ACP => NADP + 7-methyl-3-hydroxy-octanoyl-ACP in the cytosol. 7-methyl-3-oxo-octanoyl-ACP:NADP+ oxidoreductase (EC 1.1.1.0), no gene assigned.
- 7-methyl-3-hydroxy-octanoyl-ACP => H2O + 7-methyl-trans-oct-2-enoyl-ACP in the cytosol. 7-methyl-3-hydroxy-octanoyl-ACP hydro-lyase (EC 4.2.1.0), no gene assigned.
- NADH + H+ + 7-methyl-trans-oct-2-enoyl-ACP => NAD + 7-methyl-octanoyl-ACP in the cytosol. 7-methyl-trans-oct-2-enoyl-ACP:NAD+ oxidoreductase (A-specific) (EC 1.3.1.0), encoded by 60520_._3_._peg_._2452.
- Malonyl-acyl-carrierprotein- + 7-methyl-octanoyl-ACP => CO2 + ACP + 9-methyl-3-oxo-decanoyl-ACP in the cytosol. 7-methyl-octanoyl-ACP:malonyl-[acyl-carrier-protein] C-acyltransferase (decarboxylating) (EC 2.3.1.0), encoded by (60520_._3_._peg_._2442 or 60520_._3_._peg_._510) and 60520_._3_._peg_._2446.
- NADPH + H+ + 9-methyl-3-oxo-decanoyl-ACP => NADP + 9-methyl-3-hydroxy-decanoyl-ACP in the cytosol. 9-methyl-3-oxo-decanoyl-ACP:NADP+ oxidoreductase (EC 1.1.1.0), no gene assigned.
- 9-methyl-3-hydroxy-decanoyl-ACP => H2O + 9-methyl-trans-dec-2-enoyl-ACP in the cytosol. 9-methyl-3-hydroxy-decanoyl-ACP hydro-lyase (EC 4.2.1.0), no gene assigned.
- NADH + H+ + 9-methyl-trans-dec-2-enoyl-ACP => NAD + 9-methyl-decanoyl-ACP in the cytosol. 9-methyl-trans-dec-2-enoyl-ACP:NAD+ oxidoreductase (A-specific) (EC 1.3.1.0), encoded by 60520_._3_._peg_._2452.
- Malonyl-acyl-carrierprotein- + 9-methyl-decanoyl-ACP => CO2 + ACP + 11-methyl-3-oxo-dodecanoyl-ACP in the cytosol. 9-methyl-decanoyl-ACP:malonyl-[acyl-carrier-protein] C-acyltransferase (decarboxylating) (EC 2.3.1.0), encoded by (60520_._3_._peg_._2442 or 60520_._3_._peg_._510) and 60520_._3_._peg_._2446.
- NADPH + H+ + 11-methyl-3-oxo-dodecanoyl-ACP => NADP + 11-methyl-3-hydroxy-dodecanoyl-ACP in the cytosol. 11-methyl-3-oxo-dodecanoyl-ACP:NADP+ oxidoreductase (EC 1.1.1.0), no gene assigned.
- 11-methyl-3-hydroxy-dodecanoyl-ACP => H2O + 11-methyl-trans-dodec-2-enoyl-ACP in the cytosol. 11-methyl-3-hydroxy-dodecanoyl-ACP hydro-lyase (EC 4.2.1.0), no gene assigned.
- NADH + H+ + 11-methyl-trans-dodec-2-enoyl-ACP => NAD + 11-methyl-dodecanoyl-ACP in the cytosol. 11-methyl-trans-dodec-2-enoyl-ACP:NAD+ oxidoreductase (A-specific) (EC 1.3.1.0), encoded by 60520_._3_._peg_._2452.
- Malonyl-acyl-carrierprotein- + 11-methyl-dodecanoyl-ACP => CO2 + ACP + 13-methyl-3-oxo-tetra-decanoyl-ACP in the cytosol. 11-methyl-dodecanoyl-ACP:malonyl-[acyl-carrier-protein] C-acyltransferase (decarboxylating) (EC 2.3.1.0), encoded by (60520_._3_._peg_._2442 or 60520_._3_._peg_._510) and 60520_._3_._peg_._2446.
- NADPH + H+ + 13-methyl-3-oxo-tetra-decanoyl-ACP => NADP + 13-methyl-3-hydroxy-tetra-decanoyl-ACP in the cytosol. 13-methyl-3-oxo-tetra-decanoyl-ACP:NADP+ oxidoreductase (EC 1.1.1.0), no gene assigned.
- 13-methyl-3-hydroxy-tetra-decanoyl-ACP => H2O + 13-methyl-trans-tetra-dec-2-enoyl-ACP in the cytosol. 13-methyl-3-hydroxy-tetra-decanoyl-ACP hydro-lyase (EC 4.2.1.0), no gene assigned.
- NADH + H+ + 13-methyl-trans-tetra-dec-2-enoyl-ACP => NAD + 13-methyl-tetra-decanoyl-ACP in the cytosol. 13-methyl-trans-tetra-dec-2-enoyl-ACP:NAD+ oxidoreductase (A-specific) (EC 1.3.1.0), encoded by 60520_._3_._peg_._2452.
- Malonyl-acyl-carrierprotein- + 13-methyl-tetra-decanoyl-ACP => CO2 + ACP + 15-methyl-3-oxo-hexa-decanoyl-ACP in the cytosol. 13-methyl-tetra-decanoyl-ACP:malonyl-[acyl-carrier-protein] C-acyltransferase (decarboxylating) (EC 2.3.1.0), encoded by (60520_._3_._peg_._2442 or 60520_._3_._peg_._510) and 60520_._3_._peg_._2446.
- NADPH + H+ + 15-methyl-3-oxo-hexa-decanoyl-ACP => NADP + 15-methyl-3-hydroxy-hexa-decanoyl-ACP in the cytosol. 15-methyl-3-oxo-hexa-decanoyl-ACP:NADP+ oxidoreductase (EC 1.1.1.0), no gene assigned.
- 15-methyl-3-hydroxy-hexa-decanoyl-ACP => H2O + 15-methyl-trans-hexa-dec-2-enoyl-ACP in the cytosol. 15-methyl-3-hydroxy-hexa-decanoyl-ACP hydro-lyase (EC 4.2.1.0), no gene assigned.
- NADH + H+ + 15-methyl-trans-hexa-dec-2-enoyl-ACP => NAD + 15-methyl-hexa-decanoyl-ACP in the cytosol. 15-methyl-trans-hexa-dec-2-enoyl-ACP:NAD+ oxidoreductase (A-specific) (EC 1.3.1.0), encoded by 60520_._3_._peg_._2452.
- NADPH + H+ + 4-methyl-3-oxo-hexanoyl-ACP => NADP + 4-methyl-3-hydroxy-hexanoyl-ACP in the cytosol. 4-methyl-3-oxo-hexanoyl-ACP:NADP+ oxidoreductase (EC 1.1.1.0), no gene assigned.
- 4-methyl-3-hydroxy-hexanoyl-ACP => H2O + 4-methyl-trans-hex-2-enoyl-ACP in the cytosol. 4-methyl-3-hydroxy-hexanoyl-ACP hydro-lyase (EC 4.2.1.0), no gene assigned.
- NADH + H+ + 4-methyl-trans-hex-2-enoyl-ACP => NAD + 4-methyl-hexanoyl-ACP in the cytosol. 4-methyl-trans-hex-2-enoyl-ACP:NAD+ oxidoreductase (A-specific) (EC 1.3.1.0), encoded by 60520_._3_._peg_._2452.
- Malonyl-acyl-carrierprotein- + 4-methyl-hexanoyl-ACP => CO2 + ACP + 6-methyl-3-oxo-octanoyl-ACP in the cytosol. 4-methyl-hexanoyl-ACP:malonyl-[acyl-carrier-protein] C-acyltransferase (decarboxylating) (EC 2.3.1.0), encoded by (60520_._3_._peg_._2442 or 60520_._3_._peg_._510) and 60520_._3_._peg_._2446.
- NADPH + H+ + 6-methyl-3-oxo-octanoyl-ACP => NADP + 6-methyl-3-hydroxy-octanoyl-ACP in the cytosol. 6-methyl-3-oxo-octanoyl-ACP:NADP+ oxidoreductase (EC 1.1.1.0), no gene assigned.
- 6-methyl-3-hydroxy-octanoyl-ACP => H2O + 6-methyl-trans-oct-2-enoyl-ACP in the cytosol. 6-methyl-3-hydroxy-octanoyl-ACP hydro-lyase (EC 4.2.1.0), no gene assigned.
- NADH + H+ + 6-methyl-trans-oct-2-enoyl-ACP => NAD + 6-methyl-octanoyl-ACP in the cytosol. 6-methyl-trans-oct-2-enoyl-ACP:NAD+ oxidoreductase (A-specific) (EC 1.3.1.0), encoded by 60520_._3_._peg_._2452.
- Malonyl-acyl-carrierprotein- + 6-methyl-octanoyl-ACP => CO2 + ACP + 8-methyl-3-oxo-decanoyl-ACP in the cytosol. 6-methyl-octanoyl-ACP:malonyl-[acyl-carrier-protein] C-acyltransferase (decarboxylating) (EC 2.3.1.0), encoded by (60520_._3_._peg_._2442 or 60520_._3_._peg_._510) and 60520_._3_._peg_._2446.
- NADPH + H+ + 8-methyl-3-oxo-decanoyl-ACP => NADP + 8-methyl-3-hydroxy-decanoyl-ACP in the cytosol. 8-methyl-3-oxo-decanoyl-ACP:NADP+ oxidoreductase (EC 1.1.1.0), no gene assigned.
- 8-methyl-3-hydroxy-decanoyl-ACP => H2O + 8-methyl-trans-dec-2-enoyl-ACP in the cytosol. 8-methyl-3-hydroxy-decanoyl-ACP hydro-lyase (EC 4.2.1.0), no gene assigned.
- NADH + H+ + 8-methyl-trans-dec-2-enoyl-ACP => NAD + 8-methyl-decanoyl-ACP in the cytosol. 8-methyl-trans-dec-2-enoyl-ACP:NAD+ oxidoreductase (A-specific) (EC 1.3.1.0), encoded by 60520_._3_._peg_._2452.
- Malonyl-acyl-carrierprotein- + 8-methyl-decanoyl-ACP => CO2 + ACP + 10-methyl-3-oxo-dodecanoyl-ACP in the cytosol. 8-methyl-decanoyl-ACP:malonyl-[acyl-carrier-protein] C-acyltransferase (decarboxylating) (EC 2.3.1.0), encoded by (60520_._3_._peg_._2442 or 60520_._3_._peg_._510) and 60520_._3_._peg_._2446.
- NADPH + H+ + 10-methyl-3-oxo-dodecanoyl-ACP => NADP + 10-methyl-3-hydroxy-dodecanoyl-ACP in the cytosol. 10-methyl-3-oxo-dodecanoyl-ACP:NADP+ oxidoreductase (EC 1.1.1.0), no gene assigned.
- 10-methyl-3-hydroxy-dodecanoyl-ACP => H2O + 10-methyl-trans-dodec-2-enoyl-ACP in the cytosol. 10-methyl-3-hydroxy-dodecanoyl-ACP hydro-lyase (EC 4.2.1.0), no gene assigned.
- NADH + H+ + 10-methyl-trans-dodec-2-enoyl-ACP => NAD + 10-methyl-dodecanoyl-ACP in the cytosol. 10-methyl-trans-dodec-2-enoyl-ACP:NAD+ oxidoreductase (A-specific) (EC 1.3.1.0), encoded by 60520_._3_._peg_._2452.